KBase model GCF_000253015.1: Reactions with no subsystem
Organism: Bartonella clarridgeiae 73
185 reactions and 135 genes.

reaction | equation | compartment | EC | gene rule | PMID
citrate hydroxymutase | Citrate <-> Isocitrate | cytosol | 4.2.1.3 | BARCL_RS00565 | -
[Acyl-carrier-protein] acetyltransferase | CoA + Myristoyl-ACP <-> Myristoyl-CoA + ACP | cytosol | - | BARCL_RS02455 | -
myristoyl-glycerol-3-phosphate O-acyltransferase | Glycerol-3-phosphate + Myristoyl-CoA -> CoA + 1-tetradecanoyl-sn-glycerol 3-phosphate | cytosol | 2.3.1.15 | BARCL_RS03635 and BARCL_RS03770 | -
myristoyl-1-acylglycerol-3-phosphate O-acyltransferase | H+ + Myristoyl-CoA + 1-tetradecanoyl-sn-glycerol 3-phosphate -> CoA + 1,2-ditetradecanoyl-sn-glycerol 3-phosphate | cytosol | 2.3.1.51 | BARCL_RS06210 | -
stearyl-ACP:[acyl-carrier-protein] transferase | CoA + H+ + Octodecanoyl-ACP <-> strcoa + ACP | cytosol | 2.3.1.3 | BARCL_RS02455 | -
stearoyl-1-acylglycerol-3-phosphate O-acyltransferase | H+ + strcoa + 1-octadecanoyl-sn-glycerol 3-phosphate -> CoA + 1,2-dioctadecanoyl-sn-glycerol 3-phosphate | cytosol | 2.3.1.51 | BARCL_RS06210 | -
13-methyl-tetra-decanoyl-ACP:[acyl-carrier-protein] transferase | CoA + 2 H+ + 13-methyl-tetra-decanoyl-ACP <-> fa3coa + ACP | cytosol | 2.3.1.0 | BARCL_RS02455 | -
isopentadecanoyl-glycerol-3-phosphate O-acyltransferase | Glycerol-3-phosphate + fa3coa -> CoA + 1-isopentadecanoyl-sn-glycerol 3-phosphate | cytosol | 2.3.1.15 | BARCL_RS03635 and BARCL_RS03770 | -
isopentadecanoyl-1-acylglycerol-3-phosphate O-acyltransferase | fa3coa + 1-isopentadecanoyl-sn-glycerol 3-phosphate -> CoA + H+ + 1,2-diisopentadecanoyl-sn-glycerol 3-phosphate | cytosol | 2.3.1.51 | BARCL_RS06210 | -
isopentadecanoyl-phosphatidate cytidylyltransferase | CTP + 1,2-diisopentadecanoyl-sn-glycerol 3-phosphate <-> PPi + H+ + CDP-1,2-diisopentadecanoylglycerol | cytosol | 2.7.7.41 | BARCL_RS04045 | -
isopentadecanoyl-CDPdiacylglycerol:sn-glycerol-3-phosphate 3-phosphatidyltransferase | Glycerol-3-phosphate + CDP-1,2-diisopentadecanoylglycerol <-> CMP + Diisopentadecanoylphosphatidylglycerophosphate | cytosol | 2.7.8.5 | BARCL_RS02560 | -
isopentadecanoyl-CDPdiacylglycerol-serine O-phosphatidyltransferase | L-Serine + CDP-1,2-diisopentadecanoylglycerol -> CMP + 2 H+ + Diisopentadecanoylphosphatidylserine | cytosol | 2.7.8.8 | BARCL_RS02400 | -
isopentadecanoyl-phosphatidylserine decarboxylase | 2 H+ + Diisopentadecanoylphosphatidylserine <-> CO2 + Diisopentadecanoylphosphatidylethanolamine | cytosol | 4.1.1.65 | BARCL_RS02395 | -
2-methylbutanoyl-CoA:[acyl-carrier-protein] transferase | 2-Methylbutyryl-CoA + ACP <-> CoA + H+ + 2-methylbutyryl-ACP | cytosol | 2.3.1.0 | BARCL_RS02455 | -
4-methyl-3-oxo-hexanoyl-ACP:malonyl-[acyl-carrier-protein] C-acyltransferase (decarboxylating) | Malonyl-acyl-carrierprotein- + 2-methylbutyryl-ACP -> CO2 + ACP + 4-methyl-3-oxo-hexanoyl-ACP | cytosol | 2.3.1.0 | BARCL_RS03860 and BARCL_RS03765 and BARCL_RS02470 | -
2-methylpropionyl-CoA:[acyl-carrier-protein] transferase | Isobutyryl-CoA + ACP <-> CoA + H+ + isobutyryl-ACP | cytosol | 2.3.1.0 | BARCL_RS02455 | -
2-methylpropionyl-ACP:malonyl-[acyl-carrier-protein] C-acyltransferase (decarboxylating) | Malonyl-acyl-carrierprotein- + isobutyryl-ACP -> CO2 + ACP + 4-methyl-3-oxo-pentanoyl-ACP | cytosol | 2.3.1.0 | BARCL_RS03860 and BARCL_RS03765 and BARCL_RS02470 | -
14-methyl-hexa-decanoyl-ACP:[acyl-carrier-protein] transferase | CoA + 2 H+ + 14-methyl-hexa-decanoyl-ACP <-> fa12coa + ACP | cytosol | 2.3.1.0 | BARCL_RS02455 | -
anteisoheptadecanoyl-1-acylglycerol-3-phosphate O-acyltransferase | fa12coa + 1-anteisoheptadecanoyl-sn-glycerol 3-phosphate -> CoA + H+ + 1,2-dianteisoheptadecanoyl-sn-glycerol 3-phosphate | cytosol | 2.3.1.51 | BARCL_RS06210 | -
anteisoheptadecanoyl-phosphatidate cytidylyltransferase | CTP + 1,2-dianteisoheptadecanoyl-sn-glycerol 3-phosphate <-> PPi + H+ + CDP-1,2-dianteisoheptadecanoylglycerol | cytosol | 2.7.7.41 | BARCL_RS04045 | -
anteisoheptadecanoyl-CDPdiacylglycerol-serine O-phosphatidyltransferase | L-Serine + CDP-1,2-dianteisoheptadecanoylglycerol -> CMP + 2 H+ + Dianteisoheptadecanoylphosphatidylserine | cytosol | 2.7.8.8 | BARCL_RS02400 | -
anteisoheptadecanoyl-phosphatidylserine decarboxylase | 2 H+ + Dianteisoheptadecanoylphosphatidylserine <-> CO2 + Dianteisoheptadecanoylphosphatidylethanolamine | cytosol | 4.1.1.65 | BARCL_RS02395 | -
GramNegativeBiomass auto biomass | 35.5403 H2O + 40.1102 ATP + 0.00309647 NAD + 0.00309647 NADP + 0.00309647 CoA + 0.00309647 FAD + 0.00309647 Pyridoxal phosphate + 0.00309647 S-Adenosyl-L-methionine + 0.219088 L-Glutamate + 0.00309647 Heme + 0.00309647 Mn2+ + 0.50987 Glycine + 0.00309647 Zn2+ + 0.427934 L-Alanine + 0.135407 GTP + 0.285438 L-Lysine + 0.200831 L-Aspartate + 0.00309647 GSH + 0.00309647 Sulfate + 0.246697 L-Arginine + 0.0841036 CTP + 0.219088 L-Glutamine + 0.179456 L-Serine + 0.00309647 TPP + 0.00309647 Cu2+ + 0.127801 L-Methionine + 0.0908319 UTP + 0.00309647 Ca2+ + 0.0472019 L-Tryptophan + 0.154519 L-Phenylalanine + 0.120677 L-Tyrosine + 0.0761465 L-Cysteine + 0.00309647 Tetrahydrofolate + 0.00309647 Cl- + 0.375389 L-Leucine + 0.0206056 dATP + 0.00309647 Putrescine + 0.0792636 L-Histidine + 0.184355 L-Proline + 0.200831 L-Asparagine + 0.00309647 Co2+ + 0.352233 L-Valine + 0.211073 L-Threonine + 0.00309647 Calomide + 0.00309647 10-Formyltetrahydrofolate + 0.00309647 K+ + 0.00309647 Riboflavin + 0.0114405 dGTP + 0.00309647 Mg + 0.00309647 Spermidine + 0.241799 L-Isoleucine + 0.00309647 5-Methyltetrahydrofolate + 0.0114405 dCTP + 0.0206056 TTP + 0.00309647 Siroheme + 0.0250106 Bactoprenyl diphosphate + 0.00309647 Fe2+ + 0.00309647 fe3 + 0.00309647 ACP + 0.00309647 2-Demethylmenaquinone 8 + 0.0250106 core oligosaccharide lipid A + 0.00309647 Menaquinone 8 + 0.010648 phosphatidylethanolamine dioctadecanoyl + 0.010648 Phosphatidylglycerol dioctadecanoyl + 0.00309647 Ubiquinone-8 + 0.0250106 Peptidoglycan polymer (n subunits) + 0.010648 Diisoheptadecanoylphosphatidylethanolamine + 0.010648 Dianteisoheptadecanoylphosphatidylethanolamine + 0.010648 Diisoheptadecanoylphosphatidylglycerol + 0.010648 Dianteisoheptadecanoylphosphatidylglycerol + 0.010648 Stearoylcardiolipin (B. subtilis) + 0.010648 Isoheptadecanoylcardiolipin (B. subtilis) + 0.010648 Anteisoheptadecanoylcardiolipin (B. subtilis) + Protein biosynthesis + DNA replication + RNA transcription -> 40 ADP + 39.9969 Phosphate + 0.48461 PPi + 40 H+ + 0.00309647 Dimethylbenzimidazole + 0.00309647 Cobinamide + Biomass + 0.00309647 apo-ACP + 0.0250106 Peptidoglycan polymer (n-1 subunits) | cytosol | - | - | -
Peptidoglycan subunit synthesis | Undecaprenyl-diphospho-N-acetylmuramoyl--N-acetylglucosamine-L-ala-D-glu-meso-2-6-diaminopimeloyl-D-ala-D-ala + Peptidoglycan polymer (n-1 subunits) <-> Bactoprenyl diphosphate + Peptidoglycan polymer (n subunits) | cytosol | - | BARCL_RS01700 and BARCL_RS03395 | -
anteisoheptadecanoyl-CDPdiacylglycerol:sn-glycerol-3-phosphate 3-phosphatidyltransferase | Glycerol-3-phosphate + CDP-1,2-dianteisoheptadecanoylglycerol <-> CMP + Dianteisoheptadecanoylphosphatidylglycerophosphate | cytosol | 2.7.8.5 | BARCL_RS02560 | -
anteisoheptadecanoyl-Phosphatidylglycerophosphate phosphohydrolase | H2O + Dianteisoheptadecanoylphosphatidylglycerophosphate -> Phosphate + H+ + Dianteisoheptadecanoylphosphatidylglycerol | cytosol | 3.1.3.27 | - | -
anteisoheptadecanoyl-cardiolipin synthase | 2 Dianteisoheptadecanoylphosphatidylglycerol <-> Glycerol + Anteisoheptadecanoylcardiolipin (B. subtilis) | cytosol | - | BARCL_RS05060 | -
stearoyl-cardiolipin synthase | 2 Phosphatidylglycerol dioctadecanoyl <-> Glycerol + Stearoylcardiolipin (B. subtilis) | cytosol | - | BARCL_RS05060 | -
isoheptadecanoyl-cardiolipin synthase | 2 Diisoheptadecanoylphosphatidylglycerol <-> Glycerol + Isoheptadecanoylcardiolipin (B. subtilis) | cytosol | - | BARCL_RS05060 | -
myristoyl-cardiolipin synthase | 2 Phosphatidylglycerol ditetradecanoyl <-> Glycerol + Myristoylcardiolipin (B. subtilis) | cytosol | - | BARCL_RS05060 | -
isohexadecanoyl-cardiolipin synthase | 2 Diisohexadecanoylphosphatidylglycerol <-> Glycerol + Isohexadecanoylcardiolipin (B. subtilis) | cytosol | - | BARCL_RS05060 | -
isopentadecanoyl-cardiolipin synthase | 2 Diisopentadecanoylphosphatidylglycerol <-> Glycerol + Isopentadecanoylcardiolipin (B. subtilis) | cytosol | - | BARCL_RS05060 | -
palmitoyl-cardiolipin synthase | 2 Phosphatidylglycerol dihexadecanoyl <-> Glycerol + Palmitoylcardiolipin (B. subtilis) | cytosol | - | BARCL_RS05060 | -
isotetradecanoyl-cardiolipin synthase | 2 Diisotetradecanoylphosphatidylglycerol <-> Glycerol + Isotetradecanoylcardiolipin (B. subtilis) | cytosol | - | BARCL_RS05060 | -
anteisopentadecanoyl-cardiolipin synthase | 2 Dianteisopentadecanoylphosphatidylglycerol <-> Glycerol + Anteisopentadecanoylcardiolipin (B. subtilis) | cytosol | - | BARCL_RS05060 | -
anteisoheptadecanoyl-glycerol-3-phosphate O-acyltransferase | Glycerol-3-phosphate + fa12coa -> CoA + 1-anteisoheptadecanoyl-sn-glycerol 3-phosphate | cytosol | 2.3.1.15 | BARCL_RS03635 and BARCL_RS03770 | -
12-methyl-tetra-decanoyl-ACP:[acyl-carrier-protein] transferase | CoA + 2 H+ + 12-methyl-tetra-decanoyl-ACP <-> fa4coa + ACP | cytosol | 2.3.1.0 | BARCL_RS02455 | -
anteisopentadecanoyl-glycerol-3-phosphate O-acyltransferase | Glycerol-3-phosphate + fa4coa -> CoA + 1-anteisopentadecanoyl-sn-glycerol 3-phosphate | cytosol | 2.3.1.15 | BARCL_RS03635 and BARCL_RS03770 | -
anteisopentadecanoyl-1-acylglycerol-3-phosphate O-acyltransferase | fa4coa + 1-anteisopentadecanoyl-sn-glycerol 3-phosphate -> CoA + H+ + 1,2-dianteisopentadecanoyl-sn-glycerol 3-phosphate | cytosol | 2.3.1.51 | BARCL_RS06210 | -
anteisopentadecanoyl-phosphatidate cytidylyltransferase | CTP + 1,2-dianteisopentadecanoyl-sn-glycerol 3-phosphate <-> PPi + H+ + CDP-1,2-dianteisopentadecanoylglycerol | cytosol | 2.7.7.41 | BARCL_RS04045 | -
anteisopentadecanoyl-CDPdiacylglycerol-serine O-phosphatidyltransferase | L-Serine + CDP-1,2-dianteisopentadecanoylglycerol -> CMP + 2 H+ + Dianteisopentadecanoylphosphatidylserine | cytosol | 2.7.8.8 | BARCL_RS02400 | -
anteisopentadecanoyl-phosphatidylserine decarboxylase | 2 H+ + Dianteisopentadecanoylphosphatidylserine <-> CO2 + Dianteisopentadecanoylphosphatidylethanolamine | cytosol | 4.1.1.65 | BARCL_RS02395 | -
anteisopentadecanoyl-CDPdiacylglycerol:sn-glycerol-3-phosphate 3-phosphatidyltransferase | Glycerol-3-phosphate + CDP-1,2-dianteisopentadecanoylglycerol <-> CMP + Dianteisopentadecanoylphosphatidylglycerophosphate | cytosol | 2.7.8.5 | BARCL_RS02560 | -
12-methyl-tridecanoyl-ACP:[acyl-carrier-protein] transferase | CoA + 2 H+ + 12-methyl-tridecanoyl-ACP <-> fa1coa + ACP | cytosol | 2.3.1.0 | BARCL_RS02455 | -
isotetradecanoyl-1-acylglycerol-3-phosphate O-acyltransferase | fa1coa + 1-isotetradecanoyl-sn-glycerol 3-phosphate -> CoA + H+ + 1,2-diisotetradecanoyl-sn-glycerol 3-phosphate | cytosol | 2.3.1.51 | BARCL_RS06210 | -
isotetradecanoyl-phosphatidate cytidylyltransferase | CTP + 1,2-diisotetradecanoyl-sn-glycerol 3-phosphate <-> PPi + H+ + CDP-1,2-diisotetradecanoylglycerol | cytosol | 2.7.7.41 | BARCL_RS04045 | -
isotetradecanoyl-CDPdiacylglycerol-serine O-phosphatidyltransferase | L-Serine + CDP-1,2-diisotetradecanoylglycerol -> CMP + 2 H+ + Diisotetradecanoylphosphatidylserine | cytosol | 2.7.8.8 | BARCL_RS02400 | -
isotetradecanoyl-phosphatidylserine decarboxylase | 2 H+ + Diisotetradecanoylphosphatidylserine <-> CO2 + Diisotetradecanoylphosphatidylethanolamine | cytosol | 4.1.1.65 | BARCL_RS02395 | -
isotetradecanoyl-CDPdiacylglycerol:sn-glycerol-3-phosphate 3-phosphatidyltransferase | Glycerol-3-phosphate + CDP-1,2-diisotetradecanoylglycerol <-> CMP + Diisotetradecanoylphosphatidylglycerophosphate | cytosol | 2.7.8.5 | BARCL_RS02560 | -
isotetradecanoyl-glycerol-3-phosphate O-acyltransferase | Glycerol-3-phosphate + fa1coa -> CoA + 1-isotetradecanoyl-sn-glycerol 3-phosphate | cytosol | 2.3.1.15 | BARCL_RS03635 and BARCL_RS03770 | -
15-methyl-hexa-decanoyl-ACP:[acyl-carrier-protein] transferase | CoA + 2 H+ + 15-methyl-hexa-decanoyl-ACP <-> fa11coa + ACP | cytosol | 2.3.1.0 | BARCL_RS02455 | -
isoheptadecanoyl-glycerol-3-phosphate O-acyltransferase | Glycerol-3-phosphate + fa11coa -> CoA + 1-isoheptadecanoyl-sn-glycerol 3-phosphate | cytosol | 2.3.1.15 | BARCL_RS03635 and BARCL_RS03770 | -
isoheptadecanoyl-1-acylglycerol-3-phosphate O-acyltransferase | fa11coa + 1-isoheptadecanoyl-sn-glycerol 3-phosphate -> CoA + H+ + 1,2-diisoheptadecanoyl-sn-glycerol 3-phosphate | cytosol | 2.3.1.51 | BARCL_RS06210 | -
isoheptadecanoyl-phosphatidate cytidylyltransferase | CTP + 1,2-diisoheptadecanoyl-sn-glycerol 3-phosphate <-> PPi + H+ + CDP-1,2-diisoheptadecanoylglycerol | cytosol | 2.7.7.41 | BARCL_RS04045 | -
isoheptadecanoyl-CDPdiacylglycerol-serine O-phosphatidyltransferase | L-Serine + CDP-1,2-diisoheptadecanoylglycerol -> CMP + 2 H+ + Diisoheptadecanoylphosphatidylserine | cytosol | 2.7.8.8 | BARCL_RS02400 | -
isoheptadecanoyl-phosphatidylserine decarboxylase | 2 H+ + Diisoheptadecanoylphosphatidylserine <-> CO2 + Diisoheptadecanoylphosphatidylethanolamine | cytosol | 4.1.1.65 | BARCL_RS02395 | -
isoheptadecanoyl-CDPdiacylglycerol:sn-glycerol-3-phosphate 3-phosphatidyltransferase | Glycerol-3-phosphate + CDP-1,2-diisoheptadecanoylglycerol <-> CMP + Diisoheptadecanoylphosphatidylglycerophosphate | cytosol | 2.7.8.5 | BARCL_RS02560 | -
isoheptadecanoyl-Phosphatidylglycerophosphate phosphohydrolase | H2O + Diisoheptadecanoylphosphatidylglycerophosphate -> Phosphate + H+ + Diisoheptadecanoylphosphatidylglycerol | cytosol | 3.1.3.27 | - | -
14-methyl-pentadecanoyl-ACP:[acyl-carrier-protein] transferase | CoA + 2 H+ + 14-methyl-pentadecanoyl-ACP <-> fa6coa + ACP | cytosol | 2.3.1.0 | BARCL_RS02455 | -
isohexadecanoyl-1-acylglycerol-3-phosphate O-acyltransferase | fa6coa + 1-isohexadecanoyl-sn-glycerol 3-phosphate -> CoA + H+ + 1,2-diisohexadecanoyl-sn-glycerol 3-phosphate | cytosol | 2.3.1.51 | BARCL_RS06210 | -
isohexadecanoyl-phosphatidate cytidylyltransferase | CTP + 1,2-diisohexadecanoyl-sn-glycerol 3-phosphate <-> PPi + H+ + CDP-1,2-diisohexadecanoylglycerol | cytosol | 2.7.7.41 | BARCL_RS04045 | -
isohexadecanoyl-CDPdiacylglycerol-serine O-phosphatidyltransferase | L-Serine + CDP-1,2-diisohexadecanoylglycerol -> CMP + 2 H+ + Diisohexadecanoylphosphatidylserine | cytosol | 2.7.8.8 | BARCL_RS02400 | -
isohexadecanoyl-phosphatidylserine decarboxylase | 2 H+ + Diisohexadecanoylphosphatidylserine <-> CO2 + Diisohexadecanoylphosphatidylethanolamine | cytosol | 4.1.1.65 | BARCL_RS02395 | -
isohexadecanoyl-CDPdiacylglycerol:sn-glycerol-3-phosphate 3-phosphatidyltransferase | Glycerol-3-phosphate + CDP-1,2-diisohexadecanoylglycerol <-> CMP + Diisohexadecanoylphosphatidylglycerophosphate | cytosol | 2.7.8.5 | BARCL_RS02560 | -
isohexadecanoyl-glycerol-3-phosphate O-acyltransferase | Glycerol-3-phosphate + fa6coa -> CoA + 1-isohexadecanoyl-sn-glycerol 3-phosphate | cytosol | 2.3.1.15 | BARCL_RS03635 and BARCL_RS03770 | -
3-methylbutanoyl-CoA:[acyl-carrier-protein] transferase | Isovaleryl-CoA + ACP <-> CoA + H+ + isovaleryl-ACP | cytosol | 2.3.1.0 | BARCL_RS02455 | -
3-methylbutanoyl-ACP:malonyl-[acyl-carrier-protein] C-acyltransferase (decarboxylating) | Malonyl-acyl-carrierprotein- + isovaleryl-ACP -> CO2 + ACP + 5-methyl-3-oxo-hexanoyl-ACP | cytosol | 2.3.1.0 | BARCL_RS03860 and BARCL_RS03765 and BARCL_RS02470 | -
5-methyl-3-oxo-hexanoyl-ACP:NADP+ oxidoreductase | NADPH + H+ + 5-methyl-3-oxo-hexanoyl-ACP <-> NADP + 5-methyl-3-hydroxy-hexanoyl-ACP | cytosol | 1.1.1.0 | BARCL_RS02460 | -
5-methyl-3-hydroxy-hexanoyl-ACP hydro-lyase | 5-methyl-3-hydroxy-hexanoyl-ACP -> H2O + 5-methyl-trans-hex-2-enoyl-ACP | cytosol | 4.2.1.0 | - | -
5-methyl-trans-hex-2-enoyl-ACP:NAD+ oxidoreductase (A-specific) | NADH + H+ + 5-methyl-trans-hex-2-enoyl-ACP -> NAD + 5-methyl-hexanoyl-ACP | cytosol | 1.3.1.0 | BARCL_RS01895 and BARCL_RS00615 | -
5-methyl-hexanoyl-ACP:malonyl-[acyl-carrier-protein] C-acyltransferase (decarboxylating) | Malonyl-acyl-carrierprotein- + 5-methyl-hexanoyl-ACP -> CO2 + ACP + 7-methyl-3-oxo-octanoyl-ACP | cytosol | 2.3.1.0 | BARCL_RS03860 and BARCL_RS03765 and BARCL_RS02470 | -
7-methyl-3-oxo-octanoyl-ACP:NADP+ oxidoreductase | NADPH + H+ + 7-methyl-3-oxo-octanoyl-ACP <-> NADP + 7-methyl-3-hydroxy-octanoyl-ACP | cytosol | 1.1.1.0 | BARCL_RS02460 | -
7-methyl-3-hydroxy-octanoyl-ACP hydro-lyase | 7-methyl-3-hydroxy-octanoyl-ACP -> H2O + 7-methyl-trans-oct-2-enoyl-ACP | cytosol | 4.2.1.0 | - | -
7-methyl-trans-oct-2-enoyl-ACP:NAD+ oxidoreductase (A-specific) | NADH + H+ + 7-methyl-trans-oct-2-enoyl-ACP -> NAD + 7-methyl-octanoyl-ACP | cytosol | 1.3.1.0 | BARCL_RS01895 and BARCL_RS00615 | -
7-methyl-octanoyl-ACP:malonyl-[acyl-carrier-protein] C-acyltransferase (decarboxylating) | Malonyl-acyl-carrierprotein- + 7-methyl-octanoyl-ACP -> CO2 + ACP + 9-methyl-3-oxo-decanoyl-ACP | cytosol | 2.3.1.0 | BARCL_RS03860 and BARCL_RS03765 and BARCL_RS02470 | -
9-methyl-3-oxo-decanoyl-ACP:NADP+ oxidoreductase | NADPH + H+ + 9-methyl-3-oxo-decanoyl-ACP <-> NADP + 9-methyl-3-hydroxy-decanoyl-ACP | cytosol | 1.1.1.0 | BARCL_RS02460 | -
9-methyl-3-hydroxy-decanoyl-ACP hydro-lyase | 9-methyl-3-hydroxy-decanoyl-ACP -> H2O + 9-methyl-trans-dec-2-enoyl-ACP | cytosol | 4.2.1.0 | - | -
9-methyl-trans-dec-2-enoyl-ACP:NAD+ oxidoreductase (A-specific) | NADH + H+ + 9-methyl-trans-dec-2-enoyl-ACP -> NAD + 9-methyl-decanoyl-ACP | cytosol | 1.3.1.0 | BARCL_RS01895 and BARCL_RS00615 | -
9-methyl-decanoyl-ACP:malonyl-[acyl-carrier-protein] C-acyltransferase (decarboxylating) | Malonyl-acyl-carrierprotein- + 9-methyl-decanoyl-ACP -> CO2 + ACP + 11-methyl-3-oxo-dodecanoyl-ACP | cytosol | 2.3.1.0 | BARCL_RS03860 and BARCL_RS03765 and BARCL_RS02470 | -
11-methyl-3-oxo-dodecanoyl-ACP:NADP+ oxidoreductase | NADPH + H+ + 11-methyl-3-oxo-dodecanoyl-ACP <-> NADP + 11-methyl-3-hydroxy-dodecanoyl-ACP | cytosol | 1.1.1.0 | BARCL_RS02460 | -
11-methyl-3-hydroxy-dodecanoyl-ACP hydro-lyase | 11-methyl-3-hydroxy-dodecanoyl-ACP -> H2O + 11-methyl-trans-dodec-2-enoyl-ACP | cytosol | 4.2.1.0 | - | -
11-methyl-trans-dodec-2-enoyl-ACP:NAD+ oxidoreductase (A-specific) | NADH + H+ + 11-methyl-trans-dodec-2-enoyl-ACP -> NAD + 11-methyl-dodecanoyl-ACP | cytosol | 1.3.1.0 | BARCL_RS01895 and BARCL_RS00615 | -
11-methyl-dodecanoyl-ACP:malonyl-[acyl-carrier-protein] C-acyltransferase (decarboxylating) | Malonyl-acyl-carrierprotein- + 11-methyl-dodecanoyl-ACP -> CO2 + ACP + 13-methyl-3-oxo-tetra-decanoyl-ACP | cytosol | 2.3.1.0 | BARCL_RS03860 and BARCL_RS03765 and BARCL_RS02470 | -
13-methyl-3-oxo-tetra-decanoyl-ACP:NADP+ oxidoreductase | NADPH + H+ + 13-methyl-3-oxo-tetra-decanoyl-ACP <-> NADP + 13-methyl-3-hydroxy-tetra-decanoyl-ACP | cytosol | 1.1.1.0 | BARCL_RS02460 | -
13-methyl-3-hydroxy-tetra-decanoyl-ACP hydro-lyase | 13-methyl-3-hydroxy-tetra-decanoyl-ACP -> H2O + 13-methyl-trans-tetra-dec-2-enoyl-ACP | cytosol | 4.2.1.0 | - | -
13-methyl-trans-tetra-dec-2-enoyl-ACP:NAD+ oxidoreductase (A-specific) | NADH + H+ + 13-methyl-trans-tetra-dec-2-enoyl-ACP -> NAD + 13-methyl-tetra-decanoyl-ACP | cytosol | 1.3.1.0 | BARCL_RS01895 and BARCL_RS00615 | -
13-methyl-tetra-decanoyl-ACP:malonyl-[acyl-carrier-protein] C-acyltransferase (decarboxylating) | Malonyl-acyl-carrierprotein- + 13-methyl-tetra-decanoyl-ACP -> CO2 + ACP + 15-methyl-3-oxo-hexa-decanoyl-ACP | cytosol | 2.3.1.0 | BARCL_RS03860 and BARCL_RS03765 and BARCL_RS02470 | -
15-methyl-3-oxo-hexa-decanoyl-ACP:NADP+ oxidoreductase | NADPH + H+ + 15-methyl-3-oxo-hexa-decanoyl-ACP <-> NADP + 15-methyl-3-hydroxy-hexa-decanoyl-ACP | cytosol | 1.1.1.0 | BARCL_RS02460 | -
15-methyl-3-hydroxy-hexa-decanoyl-ACP hydro-lyase | 15-methyl-3-hydroxy-hexa-decanoyl-ACP -> H2O + 15-methyl-trans-hexa-dec-2-enoyl-ACP | cytosol | 4.2.1.0 | - | -
15-methyl-trans-hexa-dec-2-enoyl-ACP:NAD+ oxidoreductase (A-specific) | NADH + H+ + 15-methyl-trans-hexa-dec-2-enoyl-ACP -> NAD + 15-methyl-hexa-decanoyl-ACP | cytosol | 1.3.1.0 | BARCL_RS01895 and BARCL_RS00615 | -
4-methyl-3-oxo-pentanoyl-ACP:NADP+ oxidoreductase | NADPH + H+ + 4-methyl-3-oxo-pentanoyl-ACP <-> NADP + 4-methyl-3-hydroxy-pentanoyl-ACP | cytosol | 1.1.1.0 | BARCL_RS02460 | -
4-methyl-3-oxo-hexanoyl-ACP:NADP+ oxidoreductase | NADPH + H+ + 4-methyl-3-oxo-hexanoyl-ACP <-> NADP + 4-methyl-3-hydroxy-hexanoyl-ACP | cytosol | 1.1.1.0 | BARCL_RS02460 | -
4-methyl-3-hydroxy-hexanoyl-ACP hydro-lyase | 4-methyl-3-hydroxy-hexanoyl-ACP -> H2O + 4-methyl-trans-hex-2-enoyl-ACP | cytosol | 4.2.1.0 | - | -
4-methyl-trans-hex-2-enoyl-ACP:NAD+ oxidoreductase (A-specific) | NADH + H+ + 4-methyl-trans-hex-2-enoyl-ACP -> NAD + 4-methyl-hexanoyl-ACP | cytosol | 1.3.1.0 | BARCL_RS01895 and BARCL_RS00615 | -
4-methyl-hexanoyl-ACP:malonyl-[acyl-carrier-protein] C-acyltransferase (decarboxylating) | Malonyl-acyl-carrierprotein- + 4-methyl-hexanoyl-ACP -> CO2 + ACP + 6-methyl-3-oxo-octanoyl-ACP | cytosol | 2.3.1.0 | BARCL_RS03860 and BARCL_RS03765 and BARCL_RS02470 | -
6-methyl-3-oxo-octanoyl-ACP:NADP+ oxidoreductase | NADPH + H+ + 6-methyl-3-oxo-octanoyl-ACP <-> NADP + 6-methyl-3-hydroxy-octanoyl-ACP | cytosol | 1.1.1.0 | BARCL_RS02460 | -
6-methyl-3-hydroxy-octanoyl-ACP hydro-lyase | 6-methyl-3-hydroxy-octanoyl-ACP -> H2O + 6-methyl-trans-oct-2-enoyl-ACP | cytosol | 4.2.1.0 | - | -
6-methyl-trans-oct-2-enoyl-ACP:NAD+ oxidoreductase (A-specific) | NADH + H+ + 6-methyl-trans-oct-2-enoyl-ACP -> NAD + 6-methyl-octanoyl-ACP | cytosol | 1.3.1.0 | BARCL_RS01895 and BARCL_RS00615 | -
6-methyl-octanoyl-ACP:malonyl-[acyl-carrier-protein] C-acyltransferase (decarboxylating) | Malonyl-acyl-carrierprotein- + 6-methyl-octanoyl-ACP -> CO2 + ACP + 8-methyl-3-oxo-decanoyl-ACP | cytosol | 2.3.1.0 | BARCL_RS03860 and BARCL_RS03765 and BARCL_RS02470 | -
8-methyl-3-oxo-decanoyl-ACP:NADP+ oxidoreductase | NADPH + H+ + 8-methyl-3-oxo-decanoyl-ACP <-> NADP + 8-methyl-3-hydroxy-decanoyl-ACP | cytosol | 1.1.1.0 | BARCL_RS02460 | -
8-methyl-3-hydroxy-decanoyl-ACP hydro-lyase | 8-methyl-3-hydroxy-decanoyl-ACP -> H2O + 8-methyl-trans-dec-2-enoyl-ACP | cytosol | 4.2.1.0 | - | -
8-methyl-trans-dec-2-enoyl-ACP:NAD+ oxidoreductase (A-specific) | NADH + H+ + 8-methyl-trans-dec-2-enoyl-ACP -> NAD + 8-methyl-decanoyl-ACP | cytosol | 1.3.1.0 | BARCL_RS01895 and BARCL_RS00615 | -
8-methyl-decanoyl-ACP:malonyl-[acyl-carrier-protein] C-acyltransferase (decarboxylating) | Malonyl-acyl-carrierprotein- + 8-methyl-decanoyl-ACP -> CO2 + ACP + 10-methyl-3-oxo-dodecanoyl-ACP | cytosol | 2.3.1.0 | BARCL_RS03860 and BARCL_RS03765 and BARCL_RS02470 | -
10-methyl-3-oxo-dodecanoyl-ACP:NADP+ oxidoreductase | NADPH + H+ + 10-methyl-3-oxo-dodecanoyl-ACP <-> NADP + 10-methyl-3-hydroxy-dodecanoyl-ACP | cytosol | 1.1.1.0 | BARCL_RS02460 | -
10-methyl-3-hydroxy-dodecanoyl-ACP hydro-lyase | 10-methyl-3-hydroxy-dodecanoyl-ACP -> H2O + 10-methyl-trans-dodec-2-enoyl-ACP | cytosol | 4.2.1.0 | - | -
10-methyl-trans-dodec-2-enoyl-ACP:NAD+ oxidoreductase (A-specific) | NADH + H+ + 10-methyl-trans-dodec-2-enoyl-ACP -> NAD + 10-methyl-dodecanoyl-ACP | cytosol | 1.3.1.0 | BARCL_RS01895 and BARCL_RS00615 | -
10-methyl-dodecanoyl-ACP:malonyl-[acyl-carrier-protein] C-acyltransferase (decarboxylating) | Malonyl-acyl-carrierprotein- + 10-methyl-dodecanoyl-ACP -> CO2 + ACP + 12-methyl-3-oxo-tetra-decanoyl-ACP | cytosol | 2.3.1.0 | BARCL_RS03860 and BARCL_RS03765 and BARCL_RS02470 | -
12-methyl-3-oxo-tetra-decanoyl-ACP:NADP+ oxidoreductase | NADPH + H+ + 12-methyl-3-oxo-tetra-decanoyl-ACP <-> NADP + 12-methyl-3-hydroxy-tetra-decanoyl-ACP | cytosol | 1.1.1.0 | BARCL_RS02460 | -
12-methyl-3-hydroxy-tetra-decanoyl-ACP hydro-lyase | 12-methyl-3-hydroxy-tetra-decanoyl-ACP -> H2O + 12-methyl-trans-tetra-dec-2-enoyl-ACP | cytosol | 4.2.1.0 | - | -
12-methyl-trans-tetra-dec-2-enoyl-ACP:NAD+ oxidoreductase (A-specific) | NADH + H+ + 12-methyl-trans-tetra-dec-2-enoyl-ACP -> NAD + 12-methyl-tetra-decanoyl-ACP | cytosol | 1.3.1.0 | BARCL_RS01895 and BARCL_RS00615 | -
12-methyl-tetra-decanoyl-ACP:malonyl-[acyl-carrier-protein] C-acyltransferase (decarboxylating) | Malonyl-acyl-carrierprotein- + 12-methyl-tetra-decanoyl-ACP -> CO2 + ACP + 14-methyl-3-oxo-hexa-decanoyl-ACP | cytosol | 2.3.1.0 | BARCL_RS03860 and BARCL_RS03765 and BARCL_RS02470 | -
14-methyl-3-oxo-hexa-decanoyl-ACP:NADP+ oxidoreductase | NADPH + H+ + 14-methyl-3-oxo-hexa-decanoyl-ACP <-> NADP + 14-methyl-3-hydroxy-hexa-decanoyl-ACP | cytosol | 1.1.1.0 | BARCL_RS02460 | -
14-methyl-3-hydroxy-hexa-decanoyl-ACP hydro-lyase | 14-methyl-3-hydroxy-hexa-decanoyl-ACP -> H2O + 14-methyl-trans-hexa-dec-2-enoyl-ACP | cytosol | 4.2.1.0 | - | -
14-methyl-trans-hexa-dec-2-enoyl-ACP:NAD+ oxidoreductase (A-specific) | NADH + H+ + 14-methyl-trans-hexa-dec-2-enoyl-ACP -> NAD + 14-methyl-hexa-decanoyl-ACP | cytosol | 1.3.1.0 | BARCL_RS01895 and BARCL_RS00615 | -
DNA replication | -> DNA replication | cytosol | - | BARCL_RS03105 and BARCL_RS03070 and BARCL_RS02965 and BARCL_RS04530 and BARCL_RS04575 and BARCL_RS06195 and BARCL_RS00195 and BARCL_RS03645 and BARCL_RS00575 and BARCL_RS03235 and BARCL_RS00790 and BARCL_RS02960 and BARCL_RS01555 and BARCL_RS00580 and BARCL_RS03485 and BARCL_RS05905 | -
aminopeptidase | H2O + gly-asp-L <-> Glycine + L-Aspartate | cytosol | 3.4.13.18 | BARCL_RS03425 or BARCL_RS01770 or BARCL_RS00650 | -
Gly-Phe aminopeptidase | H2O + Gly-Phe <-> Glycine + L-Phenylalanine | cytosol | 3.4.11.2 | BARCL_RS03425 or BARCL_RS01770 or BARCL_RS00650 | -
aminopeptidase | H2O + L-alanylglycine <-> Glycine + L-Alanine | cytosol | 3.4.13.18 | BARCL_RS03425 or BARCL_RS01770 or BARCL_RS00650 | -
Gly-Try aminopeptidase | H2O + Gly-Tyr <-> Glycine + L-Tyrosine | cytosol | 3.4.11.2 | BARCL_RS03425 or BARCL_RS01770 or BARCL_RS00650 | -
aminopeptidase | H2O + Gly-Gln <-> Glycine + L-Glutamine | cytosol | 3.4.13.18 | BARCL_RS03425 or BARCL_RS01770 or BARCL_RS00650 | -
Gly-Cys aminopeptidase | H2O + Gly-Cys <-> Glycine + L-Cysteine | cytosol | 3.4.11.2 | BARCL_RS03425 or BARCL_RS01770 or BARCL_RS00650 | -
methionyl aminopeptidase | H2O + gly-glu-L <-> L-Glutamate + Glycine | cytosol | - | BARCL_RS03425 or BARCL_RS01770 or BARCL_RS00650 | -
10-Formyltetrahydrofolate:L-glutamate ligase (ADP-forming) | ATP + L-Glutamate + 10-Formyltetrahydrofolate -> ADP + Phosphate + H+ + 10-Formyl-THF-L-glutamate | cytosol | 6.3.2.12, 6.3.2.17 | BARCL_RS00165 | -
methionyl aminopeptidase | H2O + ala-L-glu-L <-> L-Glutamate + L-Alanine | cytosol | - | BARCL_RS03425 or BARCL_RS01770 or BARCL_RS00650 | -
4-Hydroxy-L-glutamate:2-oxoglutarate aminotransferase | 2-Oxoglutarate + 4-Hydroxy-L-glutamate <-> L-Glutamate + 4-Hydroxy-2-oxoglutarate | cytosol | 2.6.1.23 | BARCL_RS01520 | -
methionyl aminopeptidase | H2O + ala-L-Thr-L <-> L-Alanine + L-Threonine | cytosol | - | BARCL_RS03425 or BARCL_RS01770 or BARCL_RS00650 | -
aminopeptidase | H2O + Ala-Gln <-> L-Alanine + L-Glutamine | cytosol | 3.4.13.18 | BARCL_RS03425 or BARCL_RS01770 or BARCL_RS00650 | -
aminopeptidase | H2O + ala-L-asp-L <-> L-Alanine + L-Aspartate | cytosol | 3.4.13.18 | BARCL_RS03425 or BARCL_RS01770 or BARCL_RS00650 | -
aminopeptidase | H2O + Ala-His <-> L-Alanine + L-Histidine | cytosol | 3.4.13.18 | BARCL_RS03425 or BARCL_RS01770 or BARCL_RS00650 | -
methionyl aminopeptidase | H2O + H+ + met-L-ala-L <-> L-Alanine + L-Methionine | cytosol | - | BARCL_RS03425 or BARCL_RS01770 or BARCL_RS00650 | -
aminopeptidase | H2O + Gly-Met <-> Glycine + L-Methionine | cytosol | 3.4.13.18 | BARCL_RS03425 or BARCL_RS01770 or BARCL_RS00650 | -
Gly-Leu aminopeptidase | H2O + Gly-Leu <-> Glycine + L-Leucine | cytosol | 3.4.11.2 | BARCL_RS03425 or BARCL_RS01770 or BARCL_RS00650 | -
methionyl aminopeptidase | H2O + gly-asn-L <-> Glycine + L-Asparagine | cytosol | - | BARCL_RS03425 or BARCL_RS01770 or BARCL_RS00650 | -
Threonine dehydrogenase | NADH + Acetate + Glycine + 2 H+ -> H2O + NAD + L-Threonine | cytosol | - | - | -
para-aminobenzoate synthetase component II | L-Glutamine + Chorismate -> Pyruvate + L-Glutamate + H+ + ABEE | cytosol | - | - | -
2-Acetolactate pyruvate-lyase (carboxylating) | Pyruvate + 2-Hydroxyethyl-ThPP -> TPP + ALCTT | cytosol | 2.2.1.6 | - | -
2-Acetolactate methylmutase | ALCTT <-> 2-Oxo-3-hydroxyisovalerate | cytosol | 5.4.99.3 | BARCL_RS02605 | -
NAD kinase (dTTP) | NAD + TTP <-> NADP + H+ + dTDP | cytosol | 2.7.1.23 | BARCL_RS03930 | -
methionyl aminopeptidase | H2O + gly-pro-L -> Glycine + L-Proline | cytosol | - | BARCL_RS03425 or BARCL_RS01770 or BARCL_RS00650 | -
NCAIR synthetase and NCAIR mutase | ATP + H2CO3 + AIR -> ADP + Phosphate + H+ + 5'-Phosphoribosyl-4-carboxy-5-aminoimidazole | cytosol | - | BARCL_RS05515 and BARCL_RS05520 | -
14-methyl-trans-pentadec-2-enoyl-ACP:NAD+ oxidoreductase (A-specific) | NADH + H+ + 14-methyl-trans-pentadec-2-enoyl-ACP -> NAD + 14-methyl-pentadecanoyl-ACP | cytosol | 1.3.1.0 | BARCL_RS01895 and BARCL_RS00615 | -
4-amino-5-hydroxymethyl-2-methylpyrimidine synthetase | H2O + AIR <-> 0.5 O2 + Phosphate + H+ + Glycolaldehyde + Toxopyrimidine | cytosol | - | BARCL_RS01805 | -
Acetyl-CoA:carbon-dioxide ligase (ADP-forming) | Acetyl-CoA + Carboxybiotin-carboxyl-carrier protein -> Malonyl-CoA + Holo-[carboxylase] | cytosol | 6.4.1.2 | BARCL_RS06230 and BARCL_RS00170 | -
10-methyl-trans-undec-2-enoyl-ACP:NAD+ oxidoreductase (A-specific) | NADH + H+ + 10-methyl-trans-undec-2-enoyl-ACP -> NAD + 10-methyl-undecanoyl-ACP | cytosol | 1.3.1.0 | BARCL_RS01895 and BARCL_RS00615 | -
10-methyl-undecanoyl-ACP:malonyl-[acyl-carrier-protein] C-acyltransferase (decarboxylating) | Malonyl-acyl-carrierprotein- + 10-methyl-undecanoyl-ACP -> CO2 + ACP + 12-methyl-3-oxo-tridecanoyl-ACP | cytosol | 2.3.1.0 | BARCL_RS03860 and BARCL_RS03765 and BARCL_RS02470 | -
12-methyl-3-oxo-tridecanoyl-ACP:NADP+ oxidoreductase | NADPH + H+ + 12-methyl-3-oxo-tridecanoyl-ACP <-> NADP + 12-methyl-3-hydroxy-tridecanoyl-ACP | cytosol | 1.1.1.0 | BARCL_RS02460 | -
6-methyl-trans-hept-2-enoyl-ACP:NAD+ oxidoreductase (A-specific) | NADH + H+ + 6-methyl-trans-hept-2-enoyl-ACP -> NAD + 6-methyl-heptanoyl-ACP | cytosol | 1.3.1.0 | BARCL_RS01895 and BARCL_RS00615 | -
6-methyl-heptanoyl-ACP:malonyl-[acyl-carrier-protein] C-acyltransferase (decarboxylating) | Malonyl-acyl-carrierprotein- + 6-methyl-heptanoyl-ACP -> CO2 + ACP + 8-methyl-3-oxo-nonanoyl-ACP | cytosol | 2.3.1.0 | BARCL_RS03860 and BARCL_RS03765 and BARCL_RS02470 | -
8-methyl-3-oxo-nonanoyl-ACP:NADP+ oxidoreductase | NADPH + H+ + 8-methyl-3-oxo-nonanoyl-ACP <-> NADP + 8-methyl-3-hydroxy-nonanoyl-ACP | cytosol | 1.1.1.0 | BARCL_RS02460 | -
guanylate kinase (GMP:dATP) | H+ + dATP + GMP <-> GDP + dADP | cytosol | - | BARCL_RS02480 | -
RNA transcription | -> RNA transcription | cytosol | - | BARCL_RS01180 and BARCL_RS02330 and BARCL_RS01560 and BARCL_RS04115 and BARCL_RS06010 and BARCL_RS04220 and BARCL_RS01380 and BARCL_RS04120 and BARCL_RS00715 | -
aldehyde dehydrogenase (aminoacetaldehyde, NAD) | H2O + NAD + Aminoacetaldehyde -> NADH + Glycine + 2 H+ | cytosol | - | BARCL_RS01045 | -
aminopeptidase | H2O + Ala-Leu -> L-Alanine + L-Leucine | cytosol | 3.4.13.18 | BARCL_RS03425 or BARCL_RS01770 or BARCL_RS00650 | -
2-octaprenyl-6-methoxyphenol hydroxylase | O2 + 2-Octaprenyl-6-methoxyphenol -> H2O + 2-Octaprenyl-6-methoxy-1,4-benzoquinone | cytosol | - | BARCL_RS03510 | -
Protein biosynthesis | -> Protein biosynthesis | cytosol | - | BARCL_RS05655 and BARCL_RS04260 and BARCL_RS06055 and BARCL_RS05675 and BARCL_RS02755 and BARCL_RS04325 and BARCL_RS03445 and BARCL_RS02430 and BARCL_RS04245 and BARCL_RS04255 and BARCL_RS00375 and BARCL_RS04345 and BARCL_RS06090 and BARCL_RS04270 and BARCL_RS01105 and BARCL_RS03605 and BARCL_RS00410 and BARCL_RS04365 and BARCL_RS03980 and BARCL_RS04310 and BARCL_RS05335 and BARCL_RS04125 and BARCL_RS00405 and BARCL_RS03030 and BARCL_RS06005 and BARCL_RS04285 and BARCL_RS04790 and BARCL_RS00685 and BARCL_RS02440 and BARCL_RS05530 and BARCL_RS04335 and BARCL_RS03220 and BARCL_RS05215 and BARCL_RS04275 and BARCL_RS04195 and BARCL_RS03660 and BARCL_RS03100 and BARCL_RS04320 and BARCL_RS03225 and BARCL_RS02380 and BARCL_RS04395 and BARCL_RS04250 and BARCL_RS04300 and BARCL_RS01185 and BARCL_RS03610 and BARCL_RS04330 and BARCL_RS00415 and BARCL_RS05220 and BARCL_RS05920 and BARCL_RS05840 and BARCL_RS04135 and BARCL_RS04340 and BARCL_RS04225 and BARCL_RS04360 and BARCL_RS00420 and BARCL_RS03750 and BARCL_RS04295 and BARCL_RS04290 and BARCL_RS04230 and BARCL_RS00570 and BARCL_RS04855 and BARCL_RS04265 and BARCL_RS01950 and BARCL_RS04315 and BARCL_RS04850 and BARCL_RS04215 and BARCL_RS04305 and BARCL_RS04130 and BARCL_RS02445 and BARCL_RS03410 and BARCL_RS04065 and BARCL_RS04280 and BARCL_RS00900 | -
3-Oxooctodecanoyl-ACP:malonyl-[acyl-carrier-protein] C-acyltransferase (decarboxylating) | hexadecanoyl-acp + Malonyl-acyl-carrierprotein- -> CO2 + ACP + 3-Oxooctodecanoyl-ACP | cytosol | 2.3.1.0 | BARCL_RS03860 and BARCL_RS03765 and BARCL_RS02470 | -
3-Hydroxyoctodecanoyl-ACP:NADP+ oxidoreductase | NADPH + H+ + 3-Oxooctodecanoyl-ACP <-> NADP + 3-Hydroxyoctodecanoyl-ACP | cytosol | 1.1.1.0 | BARCL_RS02460 | -
rxn04132 | H2O + 5-Hydroxyisourate -> CO2 + H+ + (R)-Allantoin | cytosol | - | - | -
4-methyl-trans-pent-2-enoyl-ACP:NAD+ oxidoreductase (A-specific) | NADH + H+ + 4-methyl-trans-pent-2-enoyl-ACP -> NAD + 4-methyl-pentanoyl-ACP | cytosol | 1.3.1.0 | BARCL_RS01895 and BARCL_RS00615 | -
4-methyl-pentanoyl-ACP:malonyl-[acyl-carrier-protein] C-acyltransferase (decarboxylating) | Malonyl-acyl-carrierprotein- + 4-methyl-pentanoyl-ACP -> CO2 + ACP + 6-methyl-3-oxo-heptanoyl-ACP | cytosol | 2.3.1.0 | BARCL_RS03860 and BARCL_RS03765 and BARCL_RS02470 | -
6-methyl-3-oxo-heptanoyl-ACP:NADP+ oxidoreductase | NADPH + H+ + 6-methyl-3-oxo-heptanoyl-ACP <-> NADP + 6-methyl-3-hydroxy-heptanoyl-ACP | cytosol | 1.1.1.0 | BARCL_RS02460 | -
12-methyl-trans-tridec-2-enoyl-ACP:NAD+ oxidoreductase (A-specific) | NADH + H+ + 12-methyl-trans-tridec-2-enoyl-ACP -> NAD + 12-methyl-tridecanoyl-ACP | cytosol | 1.3.1.0 | BARCL_RS01895 and BARCL_RS00615 | -
12-methyl-tridecanoyl-ACP:malonyl-[acyl-carrier-protein] C-acyltransferase (decarboxylating) | Malonyl-acyl-carrierprotein- + 12-methyl-tridecanoyl-ACP -> CO2 + ACP + 14-methyl-3-oxo-pentadecanoyl-ACP | cytosol | 2.3.1.0 | BARCL_RS03860 and BARCL_RS03765 and BARCL_RS02470 | -
14-methyl-3-oxo-pentadecanoyl-ACP:NADP+ oxidoreductase | NADPH + H+ + 14-methyl-3-oxo-pentadecanoyl-ACP <-> NADP + 14-methyl-3-hydroxy-pentadecanoyl-ACP | cytosol | 1.1.1.0 | BARCL_RS02460 | -
glycerol-3-phosphate: acyl-coa acyltransferase (16:0) | H+ + Glycerol-3-phosphate + Palmitoyl-CoA -> CoA + 1-hexadecanoyl-sn-glycerol 3-phosphate | cytosol | 2.3.1.15 | BARCL_RS03635 and BARCL_RS03770 | -
palmitoyl-1-acylglycerol-3-phosphate O-acyltransferase | Palmitoyl-CoA + 1-hexadecanoyl-sn-glycerol 3-phosphate -> CoA + 1,2-dihexadecanoyl-sn-glycerol 3-phosphate | cytosol | 2.3.1.51 | BARCL_RS06210 | -
D-glucose-6-phosphate aldose-ketose-isomerase | D-glucose-6-phosphate <-> D-fructose-6-phosphate | cytosol | 5.3.1.9 | BARCL_RS01130 | -
Dihydrolipoamide:NAD+ oxidoreductase | NAD + Dihydrolipoamide <-> NADH + H+ + Lipoamide | cytosol | 1.8.1.4 | BARCL_RS06285 or BARCL_RS02670 | -
8-methyl-trans-non-2-enoyl-ACP:NAD+ oxidoreductase (A-specific) | NADH + H+ + 8-methyl-trans-non-2-enoyl-ACP -> NAD + 8-methyl-nonanoyl-ACP | cytosol | 1.3.1.0 | BARCL_RS01895 and BARCL_RS00615 | -
8-methyl-nonanoyl-ACP:malonyl-[acyl-carrier-protein] C-acyltransferase (decarboxylating) | Malonyl-acyl-carrierprotein- + 8-methyl-nonanoyl-ACP -> CO2 + ACP + 10-methyl-3-oxo-undecanoyl-ACP | cytosol | 2.3.1.0 | BARCL_RS03860 and BARCL_RS03765 and BARCL_RS02470 | -
10-methyl-3-oxo-undecanoyl-ACP:NADP+ oxidoreductase | NADPH + H+ + 10-methyl-3-oxo-undecanoyl-ACP <-> NADP + 10-methyl-3-hydroxy-undecanoyl-ACP | cytosol | 1.1.1.0 | BARCL_RS02460 | -
rxn04133 | H2O + 5-Hydroxyisourate -> CO2 + H+ + Allantoin | cytosol | - | - | -
hydrogen peroxide reductase (thioredoxin) | H2O2 + trdrd -> 2 H2O + trdox | cytosol | 1.11.1.- | BARCL_RS00130 | -
trans-Octodec-2-enoyl-ACP:NAD+ oxidoreductase (A-specific) | NADH + H+ + trans-Octodec-2-enoyl-ACP -> NAD + Octodecanoyl-ACP | cytosol | 1.3.1.0 | BARCL_RS01895 and BARCL_RS00615 | -
rxn12008 | Isopentenyldiphosphate + all-trans-Heptaprenyl diphosphate -> PPi + H+ + Farnesylfarnesylgeraniol | cytosol | 2.5.1.- | - | -
rxn00050 | 2 Hydantoin-propionate -> O2 + 2 H+ + 2 4-Imidazolone-5-propanoate | cytosol | 1.14.13.- | - | -
Adenosine 3',5'-bisphosphate 3'-phosphohydrolase | H2O + Adenosine 3-5-bisphosphate -> Phosphate + AMP | cytosol | 3.1.3.7 | - | -
4-hydroxy-benzyl-alcohol dehydrogenase | NAD + 4-Hydroxy-benzylalcohol -> NADH + H+ + p-Hydroxybenzaldehyde | cytosol | - | - | -
L-serine:NAD+ oxidoreductase (deaminating) | NADH + NH3 + H+ + Hydroxypyruvate -> H2O + NAD + L-Serine | cytosol | 1.4.1.7 | - | -
rxn12060 | 2 S-Adenosyl-homocysteine + 2 H+ + Theophylline -> 2 S-Adenosyl-L-methionine + XAN | cytosol | - | - | -
Spermidine synthase | S-Adenosyl-L-methionine + Putrescine -> CO2 + 5-Methylthioadenosine + Spermidine | cytosol | - | - | -
S-Adenosyl-L-methionine hydrolase | H+ + 5-Methylthioadenosine + L-Homoserine -> H2O + S-Adenosyl-L-methionine | cytosol | 3.3.1.2 | - | -
menaquinone biosynthesis protein-related | 2-Oxoglutarate + H+ + Isochorismate -> CO2 + Pyruvate + SHCHC | cytosol | 2.5.1.64, 4.1.1.71, 4.1.3.- | - | -
coproporphyrinogen oxidase | 2 O2 + 2 H+ + CoproporphyrinogenIII -> 2 CO2 + 2 H2O2 + ProtoporphyrinogenIX | cytosol | - | - | -
(S)-2-Aceto-2-hydroxybutanoate pyruvate-lyase (carboxylating) | 2-Oxobutyrate + 2-Hydroxyethyl-ThPP -> TPP + 2-Aceto-2-hydroxybutanoate | cytosol | 2.2.1.6 | - | -

Genes: BARCL_RS01895, BARCL_RS00615, BARCL_RS00565, BARCL_RS02455, BARCL_RS03105, BARCL_RS03070, BARCL_RS02965, BARCL_RS04530, BARCL_RS04575, BARCL_RS06195, BARCL_RS00195, BARCL_RS03645, BARCL_RS00575, BARCL_RS03235, BARCL_RS00790, BARCL_RS02960, BARCL_RS01555, BARCL_RS00580, BARCL_RS03485, BARCL_RS05905, BARCL_RS03860, BARCL_RS03765, BARCL_RS02470, BARCL_RS02400, BARCL_RS03425, BARCL_RS01770, BARCL_RS00650, BARCL_RS00165, BARCL_RS05060, BARCL_RS02560, BARCL_RS03635, BARCL_RS03770, BARCL_RS04045, BARCL_RS06210, BARCL_RS02460, BARCL_RS03930, BARCL_RS05515, BARCL_RS05520, BARCL_RS01805, BARCL_RS06230, BARCL_RS00170, BARCL_RS02480, BARCL_RS02395, BARCL_RS01180, BARCL_RS02330, BARCL_RS01560, BARCL_RS04115, BARCL_RS06010, BARCL_RS04220, BARCL_RS01380, BARCL_RS04120, BARCL_RS00715, BARCL_RS01045, BARCL_RS03510, BARCL_RS05655, BARCL_RS04260, BARCL_RS06055, BARCL_RS05675, BARCL_RS02755, BARCL_RS04325, BARCL_RS03445, BARCL_RS02430, BARCL_RS04245, BARCL_RS04255, BARCL_RS00375, BARCL_RS04345, BARCL_RS06090, BARCL_RS04270, BARCL_RS01105, BARCL_RS03605, BARCL_RS00410, BARCL_RS04365, BARCL_RS03980, BARCL_RS04310, BARCL_RS05335, BARCL_RS04125, BARCL_RS00405, BARCL_RS03030, BARCL_RS06005, BARCL_RS04285, BARCL_RS04790, BARCL_RS00685, BARCL_RS02440, BARCL_RS05530, BARCL_RS04335, BARCL_RS03220, BARCL_RS05215, BARCL_RS04275, BARCL_RS04195, BARCL_RS03660, BARCL_RS03100, BARCL_RS04320, BARCL_RS03225, BARCL_RS02380, BARCL_RS04395, BARCL_RS04250, BARCL_RS04300, BARCL_RS01185, BARCL_RS03610, BARCL_RS04330, BARCL_RS00415, BARCL_RS05220, BARCL_RS05920, BARCL_RS05840, BARCL_RS04135, BARCL_RS04340, BARCL_RS04225, BARCL_RS04360, BARCL_RS00420, BARCL_RS03750, BARCL_RS04295, BARCL_RS04290, BARCL_RS04230, BARCL_RS00570, BARCL_RS04855, BARCL_RS04265, BARCL_RS01950, BARCL_RS04315, BARCL_RS04850, BARCL_RS04215, BARCL_RS04305, BARCL_RS04130, BARCL_RS02445, BARCL_RS03410, BARCL_RS04065, BARCL_RS04280, BARCL_RS00900, BARCL_RS01520, BARCL_RS02605, BARCL_RS01130, BARCL_RS06285, BARCL_RS02670, BARCL_RS01700, BARCL_RS03395, BARCL_RS00130